A KEGG organism pathway
Organism: Micromonospora profundi (Prokaryotes > Bacteria > Actinomycetota > Micromonospora)
Projected from a reference pathway through KEGG orthologs, so not all of it need apply to this organism.
Only part of this genome's gene assignments is listed here. (part 2 of 9)

Reaction sequence 9:
(1) GTP <=> 2,5-Diamino-6-(5-phospho-D-ribosylamino)pyrimidin-4(3H)-one. GTP + 4 H2O <=> Formate + 2,5-Diamino-6-(5-phospho-D-ribosylamino)pyrimidin-4(3H)-one + 2 Orthophosphate (R00425, EC 3.5.4.25). Catalysed by GTP cyclohydrolase II: ribA (Q3V37_23500); 3,4-dihydroxy 2-butanone 4-phosphate synthase / GTP cyclohydrolase II: Q3V37_26515.
(2) 2,5-Diamino-6-(5-phospho-D-ribosylamino)pyrimidin-4(3H)-one <=> 5-Amino-6-(5'-phosphoribosylamino)uracil. 2,5-Diamino-6-(5-phospho-D-ribosylamino)pyrimidin-4(3H)-one + H2O <=> 5-Amino-6-(5'-phosphoribosylamino)uracil + Ammonia (R03459, EC 3.5.4.26). Catalysed by diaminohydroxyphosphoribosylaminopyrimidine deaminase / 5-amino-6-(5-phosphoribosylamino)uracil reductase: ribD (Q3V37_26530).
(3) 5-Amino-6-(5'-phosphoribosylamino)uracil <=> 5-Amino-6-(5'-phospho-D-ribitylamino)uracil. 5-Amino-6-(5'-phospho-D-ribitylamino)uracil + NADP+ <=> 5-Amino-6-(5'-phosphoribosylamino)uracil + NADPH + H+ (R03458, EC 1.1.1.193). Catalysed by diaminohydroxyphosphoribosylaminopyrimidine deaminase / 5-amino-6-(5-phosphoribosylamino)uracil reductase: ribD.
(4) 5-Amino-6-(5'-phospho-D-ribitylamino)uracil <=> 5-Amino-6-(1-D-ribitylamino)uracil. 5-Amino-6-(5'-phospho-D-ribitylamino)uracil + H2O <=> 5-Amino-6-(1-D-ribitylamino)uracil + Orthophosphate (R07280, EC 3.1.3.104). Catalysed by FMN hydrolase / 5-amino-6-(5-phospho-D-ribitylamino)uracil phosphatase: Q3V37_08945.
(5) New starting compound: D-Ribulose 5-phosphate <=> L-3,4-Dihydroxybutan-2-one 4-phosphate. D-Ribulose 5-phosphate <=> L-3,4-Dihydroxybutan-2-one 4-phosphate + Formate (R07281, EC 4.1.99.12). Catalysed by 3,4-dihydroxy 2-butanone 4-phosphate synthase / GTP cyclohydrolase II: Q3V37_26515.
(6) 5-Amino-6-(1-D-ribitylamino)uracil + L-3,4-Dihydroxybutan-2-one 4-phosphate <=> 6,7-Dimethyl-8-(D-ribityl)lumazine. 5-Amino-6-(1-D-ribitylamino)uracil + L-3,4-Dihydroxybutan-2-one 4-phosphate <=> 6,7-Dimethyl-8-(D-ribityl)lumazine + 2 H2O + Orthophosphate (R04457, EC 2.5.1.78). Catalysed by 6,7-dimethyl-8-ribityllumazine synthase: ribH (Q3V37_26510).
(7) 6,7-Dimethyl-8-(D-ribityl)lumazine <=> Riboflavin. 2 6,7-Dimethyl-8-(D-ribityl)lumazine <=> Riboflavin + 5-Amino-6-(1-D-ribitylamino)uracil (R00066, EC 2.5.1.9). Catalysed by riboflavin synthase: Q3V37_26525.
(8) Riboflavin <=> FMN. ATP + Riboflavin <=> ADP + FMN (R00549, EC 2.7.1.26). Catalysed by riboflavin kinase / FMN adenylyltransferase: Q3V37_30790.
(9) FMN <=> FAD. ATP + FMN <=> Diphosphate + FAD (R00161, EC 2.7.7.2). Catalysed by riboflavin kinase / FMN adenylyltransferase: Q3V37_30790.

Reaction sequence 10:
(1) Oxaloacetate <=> Phosphoenolpyruvate. GTP + Oxaloacetate <=> GDP + Phosphoenolpyruvate + CO2 (R00431, EC 4.1.1.32). Catalysed by phosphoenolpyruvate carboxykinase (GTP): Q3V37_02750. Alternatively: ITP + Oxaloacetate <=> IDP + Phosphoenolpyruvate + CO2 (R00726, EC 4.1.1.32). Catalysed by phosphoenolpyruvate carboxykinase (GTP): Q3V37_02750.
(2) Phosphoenolpyruvate <=> 2-Phospho-D-glycerate. Reaction R00658 (eno), as in step 9 of reaction sequence 6.
(3) 2-Phospho-D-glycerate <=> 3-Phospho-D-glycerate. Reaction R01518 (Q3V37_09635), as in step 8 of reaction sequence 6.
(4) 3-Phospho-D-glycerate <=> 3-Phospho-D-glyceroyl phosphate. Reaction R01512 (Q3V37_16590), as in step 7 of reaction sequence 6.
(5) 3-Phospho-D-glyceroyl phosphate <=> D-Glyceraldehyde 3-phosphate. Reaction R01061 (gap), as in step 6 of reaction sequence 6.
(6) D-Glyceraldehyde 3-phosphate <=> Glycerone phosphate. Reaction R01015 (tpiA), as in step 5 of reaction sequence 6.
(7) Glycerone phosphate + D-Glyceraldehyde 3-phosphate <=> D-Fructose 1,6-bisphosphate. Reaction R01068 (fbaA), as in step 4 of reaction sequence 6.
(8) D-Fructose 1,6-bisphosphate <=> D-Fructose 6-phosphate. D-Fructose 1,6-bisphosphate + H2O <=> D-Fructose 6-phosphate + Orthophosphate (R00762, EC 3.1.3.11). Catalysed by fructose-1,6-bisphosphatase II: glpX (Q3V37_02665).

Reaction sequence 11:
(1) D-Glyceraldehyde 3-phosphate + Pyruvate <=> 1-Deoxy-D-xylulose 5-phosphate. Pyruvate + D-Glyceraldehyde 3-phosphate <=> 1-Deoxy-D-xylulose 5-phosphate + CO2 (R05636, EC 2.2.1.7). Catalysed by 1-deoxy-D-xylulose-5-phosphate synthase: dxs (Q3V37_30120).
(2) 1-Deoxy-D-xylulose 5-phosphate <=> 2-C-Methyl-D-erythritol 4-phosphate. 2-C-Methyl-D-erythritol 4-phosphate + NADP+ <=> 1-Deoxy-D-xylulose 5-phosphate + NADPH + H+ (R05688, EC 1.1.1.267). Catalysed by 1-deoxy-D-xylulose-5-phosphate reductoisomerase: dxr (Q3V37_31010).
(3) 2-C-Methyl-D-erythritol 4-phosphate <=> 4-(Cytidine 5'-diphospho)-2-C-methyl-D-erythritol. 2-C-Methyl-D-erythritol 4-phosphate + CTP <=> 4-(Cytidine 5'-diphospho)-2-C-methyl-D-erythritol + Diphosphate (R05633, EC 2.7.7.60). Catalysed by 2-C-methyl-D-erythritol 4-phosphate cytidylyltransferase: ispD (Q3V37_08810).
(4) 4-(Cytidine 5'-diphospho)-2-C-methyl-D-erythritol <=> 2-Phospho-4-(cytidine 5'-diphospho)-2-C-methyl-D-erythritol. 4-(Cytidine 5'-diphospho)-2-C-methyl-D-erythritol + ATP <=> 2-Phospho-4-(cytidine 5'-diphospho)-2-C-methyl-D-erythritol + ADP (R05634, EC 2.7.1.148). Catalysed by 4-diphosphocytidyl-2-C-methyl-D-erythritol kinase: Q3V37_03250.
(5) 2-Phospho-4-(cytidine 5'-diphospho)-2-C-methyl-D-erythritol <=> 2-C-Methyl-D-erythritol 2,4-cyclodiphosphate. 2-Phospho-4-(cytidine 5'-diphospho)-2-C-methyl-D-erythritol <=> 2-C-Methyl-D-erythritol 2,4-cyclodiphosphate + CMP (R05637, EC 4.6.1.12). Catalysed by 2-C-methyl-D-erythritol 2,4-cyclodiphosphate synthase: ispF (Q3V37_08815).
(6) 2-C-Methyl-D-erythritol 2,4-cyclodiphosphate <=> 1-Hydroxy-2-methyl-2-butenyl 4-diphosphate. 2-C-Methyl-D-erythritol 2,4-cyclodiphosphate + 2 Reduced ferredoxin <=> 1-Hydroxy-2-methyl-2-butenyl 4-diphosphate + H2O + 2 Oxidized ferredoxin (R08689, EC 1.17.7.1). Catalysed by (E)-4-hydroxy-3-methylbut-2-enyl-diphosphate synthase: ispG (Q3V37_31000). Alternatively: 1-Hydroxy-2-methyl-2-butenyl 4-diphosphate + H2O + Oxidized flavodoxin <=> 2-C-Methyl-D-erythritol 2,4-cyclodiphosphate + Reduced flavodoxin (R10859, EC 1.17.7.3). Catalysed by (E)-4-hydroxy-3-methylbut-2-enyl-diphosphate synthase: ispG.
(7) 1-Hydroxy-2-methyl-2-butenyl 4-diphosphate <=> Isopentenyl diphosphate. 1-Hydroxy-2-methyl-2-butenyl 4-diphosphate + 2 Reduced ferredoxin + 2 H+ <=> Isopentenyl diphosphate + 2 Oxidized ferredoxin + H2O (R05884, EC 1.17.7.4). Catalysed by 4-hydroxy-3-methylbut-2-en-1-yl diphosphate reductase: Q3V37_02640.
(8) Isopentenyl diphosphate <=> Dimethylallyl diphosphate (R01123, EC 5.3.3.2). Catalysed by isopentenyl-diphosphate Delta-isomerase: idi (Q3V37_05915).

Reaction sequence 12:
(1) L-Glutamyl-tRNA(Glu) <=> (S)-4-Amino-5-oxopentanoate. L-Glutamyl-tRNA(Glu) + NADPH + H+ <=> (S)-4-Amino-5-oxopentanoate + tRNA(Glu) + NADP+ (R04109, EC 1.2.1.70). Catalysed by glutamyl-tRNA reductase: Q3V37_09785.
(2) (S)-4-Amino-5-oxopentanoate <=> 5-Aminolevulinate. 5-Aminolevulinate <=> (S)-4-Amino-5-oxopentanoate (R02272, EC 5.4.3.8). Catalysed by glutamate-1-semialdehyde 2,1-aminomutase: hemL (Q3V37_05525).
(3) 5-Aminolevulinate <=> Porphobilinogen. 2 5-Aminolevulinate <=> Porphobilinogen + 2 H2O (R00036, EC 4.2.1.24). Catalysed by porphobilinogen synthase: hemB (Q3V37_09800).
(4) Porphobilinogen <=> Hydroxymethylbilane. 4 Porphobilinogen + H2O <=> Hydroxymethylbilane + 4 Ammonia (R00084, EC 2.5.1.61). Catalysed by hydroxymethylbilane synthase: hemC (Q3V37_09790).
(5) Hydroxymethylbilane <=> Uroporphyrinogen III. Hydroxymethylbilane <=> Uroporphyrinogen III + H2O (R03165, EC 4.2.1.75). Catalysed by uroporphyrinogen-III synthase: Q3V37_10645; uroporphyrinogen III methyltransferase / synthase: Q3V37_09795.
(6) Uroporphyrinogen III <=> Coproporphyrinogen III. Uroporphyrinogen III <=> Coproporphyrinogen III + 4 CO2 (R03197, EC 4.1.1.37). Catalysed by uroporphyrinogen decarboxylase: hemE (Q3V37_30020).
(7) Coproporphyrinogen III <=> Coproporphyrin III. Coproporphyrinogen III + 3 Oxygen <=> Coproporphyrin III + 3 Hydrogen peroxide (R04178, EC 1.3.3.15). Catalysed by protoporphyrinogen/coproporphyrinogen III oxidase: hemG (Q3V37_30015).
(8) Coproporphyrin III <=> Fe-coproporphyrin III. Fe-coproporphyrin III + 2 H+ <=> Coproporphyrin III + Fe2+ (R11329, EC 4.99.1.9). Catalysed by protoporphyrin/coproporphyrin ferrochelatase: Q3V37_16975.
(9) Fe-coproporphyrin III <=> Heme. Fe-coproporphyrin III + 2 Hydrogen peroxide <=> Heme + 2 CO2 + 4 H2O (R11522, EC 1.3.98.5). Catalysed by hydrogen peroxide-dependent heme synthase: Q3V37_30010.

Reaction sequence 13:
(1) ADP <=> dADP. dADP + Thioredoxin disulfide + H2O <=> Thioredoxin + ADP (R02017, EC 1.17.4.1). Catalysed by ribonucleoside-diphosphate reductase alpha chain: Q3V37_19570, Q3V37_30405; ribonucleoside-diphosphate reductase beta chain: Q3V37_19575.
(2) dADP <=> dATP. ATP + dADP <=> ADP + dATP (R01137, EC 2.7.4.6). Catalysed by nucleoside-diphosphate kinase: ndk (Q3V37_13355).
(3) New starting compound: GDP <=> dGDP. dGDP + Thioredoxin disulfide + H2O <=> GDP + Thioredoxin (R02019, EC 1.17.4.1). Catalysed by ribonucleoside-diphosphate reductase alpha chain: Q3V37_19570, Q3V37_30405; ribonucleoside-diphosphate reductase beta chain: Q3V37_19575.
(4) dGDP <=> dGTP. ATP + dGDP <=> ADP + dGTP (R01857, EC 2.7.4.6). Catalysed by nucleoside-diphosphate kinase: ndk.
(5) New starting compound: CDP <=> dCDP. dCDP + Thioredoxin disulfide + H2O <=> Thioredoxin + CDP (R02024, EC 1.17.4.1). Catalysed by ribonucleoside-diphosphate reductase alpha chain: Q3V37_19570, Q3V37_30405; ribonucleoside-diphosphate reductase beta chain: Q3V37_19575.
(6) dCDP <=> dCTP. ATP + dCDP <=> ADP + dCTP (R02326, EC 2.7.4.6). Catalysed by nucleoside-diphosphate kinase: ndk.
(7) New starting compound: UDP <=> dUDP. dUDP + Thioredoxin disulfide + H2O <=> Thioredoxin + UDP (R02018, EC 1.17.4.1). Catalysed by ribonucleoside-diphosphate reductase alpha chain: Q3V37_19570, Q3V37_30405; ribonucleoside-diphosphate reductase beta chain: Q3V37_19575.
(8) dUDP <=> dUTP. ATP + dUDP <=> ADP + dUTP (R02331, EC 2.7.4.6). Catalysed by nucleoside-diphosphate kinase: ndk.

Reaction sequence 14:
(1) L-Glutamyl-tRNA(Glu) <=> (S)-4-Amino-5-oxopentanoate. Reaction R04109 (Q3V37_09785), as in step 1 of reaction sequence 12.
(2) (S)-4-Amino-5-oxopentanoate <=> 5-Aminolevulinate. Reaction R02272 (hemL), as in step 2 of reaction sequence 12.
(3) 5-Aminolevulinate <=> Porphobilinogen. Reaction R00036 (hemB), as in step 3 of reaction sequence 12.
(4) Porphobilinogen <=> Hydroxymethylbilane. Reaction R00084 (hemC), as in step 4 of reaction sequence 12.
(5) Hydroxymethylbilane <=> Uroporphyrinogen III. Reaction R03165 (Q3V37_10645, Q3V37_09795), as in step 5 of reaction sequence 12.
(6) Uroporphyrinogen III <=> Precorrin 2. 2 S-Adenosyl-L-methionine + Uroporphyrinogen III <=> 2 S-Adenosyl-L-homocysteine + Precorrin 2 (R03194, EC 2.1.1.107). Catalysed by uroporphyrin-III C-methyltransferase / precorrin-2 dehydrogenase / sirohydrochlorin ferrochelatase: cobA (Q3V37_13045); uroporphyrinogen III methyltransferase / synthase: Q3V37_09795.
(7) Precorrin 2 <=> Sirohydrochlorin. Precorrin 2 + NAD+ <=> Sirohydrochlorin + NADH + H+ (R03947, EC 1.3.1.76). Catalysed by uroporphyrin-III C-methyltransferase / precorrin-2 dehydrogenase / sirohydrochlorin ferrochelatase: cobA.
(8) Sirohydrochlorin <=> Siroheme. Siroheme + 2 H+ <=> Fe2+ + Sirohydrochlorin (R02864, EC 4.99.1.4). Catalysed by uroporphyrin-III C-methyltransferase / precorrin-2 dehydrogenase / sirohydrochlorin ferrochelatase: cobA.

Reaction sequence 15:
(1) D-Fructose 6-phosphate <=> D-Glucosamine 6-phosphate. L-Glutamine + D-Fructose 6-phosphate <=> L-Glutamate + D-Glucosamine 6-phosphate (R00768, EC 2.6.1.16). Catalysed by glutamine---fructose-6-phosphate transaminase (isomerizing): glmS (Q3V37_10710), Q3V37_11690.
(2) D-Glucosamine 6-phosphate <=> alpha-D-Glucosamine 1-phosphate. alpha-D-Glucosamine 1-phosphate <=> D-Glucosamine 6-phosphate (R02060, EC 5.4.2.10). Catalysed by phosphoglucosamine mutase: glmM (Q3V37_10700).
(3) alpha-D-Glucosamine 1-phosphate <=> N-Acetyl-alpha-D-glucosamine 1-phosphate. Acetyl-CoA + alpha-D-Glucosamine 1-phosphate <=> CoA + N-Acetyl-alpha-D-glucosamine 1-phosphate (R05332, EC 2.3.1.157). Catalysed by bifunctional UDP-N-acetylglucosamine pyrophosphorylase / glucosamine-1-phosphate N-acetyltransferase: glmU (Q3V37_03215).
(4) N-Acetyl-alpha-D-glucosamine 1-phosphate <=> UDP-N-acetyl-alpha-D-glucosamine. UTP + N-Acetyl-alpha-D-glucosamine 1-phosphate <=> Diphosphate + UDP-N-acetyl-alpha-D-glucosamine (R00416, EC 2.7.7.23). Catalysed by bifunctional UDP-N-acetylglucosamine pyrophosphorylase / glucosamine-1-phosphate N-acetyltransferase: glmU.
(5) UDP-N-acetyl-alpha-D-glucosamine <=> UDP-N-acetyl-3-(1-carboxyvinyl)-D-glucosamine. Phosphoenolpyruvate + UDP-N-acetyl-alpha-D-glucosamine <=> UDP-N-acetyl-3-(1-carboxyvinyl)-D-glucosamine + Orthophosphate (R00660, EC 2.5.1.7). Catalysed by UDP-N-acetylglucosamine 1-carboxyvinyltransferase: murA (Q3V37_12310), murA (Q3V37_15440).
(6) UDP-N-acetyl-3-(1-carboxyvinyl)-D-glucosamine <=> UDP-N-acetylmuramate. UDP-N-acetylmuramate + NAD+ <=> UDP-N-acetyl-3-(1-carboxyvinyl)-D-glucosamine + NADH + H+ (R03191, EC 1.3.1.98). Catalysed by UDP-N-acetylmuramate dehydrogenase: Q3V37_09590. Alternatively: UDP-N-acetylmuramate + NADP+ <=> UDP-N-acetyl-3-(1-carboxyvinyl)-D-glucosamine + NADPH + H+ (R03192, EC 1.3.1.98). Catalysed by UDP-N-acetylmuramate dehydrogenase: Q3V37_09590.

Reaction sequence 16:
(1) L-Aspartate <=> 4-Phospho-L-aspartate. Reaction R00480 (Q3V37_08300), as in step 1 of reaction sequence 8.
(2) 4-Phospho-L-aspartate <=> L-Aspartate 4-semialdehyde. Reaction R02291 (Q3V37_08305, Q3V37_12820), as in step 2 of reaction sequence 8.
(3) L-Aspartate 4-semialdehyde <=> L-Homoserine. L-Homoserine + NAD+ <=> L-Aspartate 4-semialdehyde + NADH + H+ (R01773, EC 1.1.1.3). Catalysed by homoserine dehydrogenase: Q3V37_12160. Alternatively: L-Homoserine + NADP+ <=> L-Aspartate 4-semialdehyde + NADPH + H+ (R01775, EC 1.1.1.3). Catalysed by homoserine dehydrogenase: Q3V37_12160.
(4) L-Homoserine <=> O-Phospho-L-homoserine. ATP + L-Homoserine <=> ADP + O-Phospho-L-homoserine (R01771, EC 2.7.1.39). Catalysed by homoserine kinase: thrB (Q3V37_12180).
(5) O-Phospho-L-homoserine <=> L-Threonine. O-Phospho-L-homoserine + H2O <=> L-Threonine + Orthophosphate (R01466, EC 4.2.3.1). Catalysed by threonine synthase: Q3V37_01480, thrC (Q3V37_09195), thrC (Q3V37_12165).

Reaction sequence 17 (genes listed for only part of it):
(1) Geranylgeranyl diphosphate <=> Prephytoene diphosphate. 2 Geranylgeranyl diphosphate <=> Diphosphate + Prephytoene diphosphate (R02065, EC 2.5.1.32). Catalysed by 15-cis-phytoene synthase: Q3V37_05900.
(2) Prephytoene diphosphate <=> 15-cis-Phytoene. Prephytoene diphosphate <=> Diphosphate + 15-cis-Phytoene (R04218, EC 2.5.1.32). Catalysed by 15-cis-phytoene synthase: Q3V37_05900.
(3) 15-cis-Phytoene <=> 15,9'-dicis-Phytofluene. Reaction R09653.
(4) 15,9'-dicis-Phytofluene <=> 9,15,9'-tricis-zeta-Carotene. Reaction R09654.
(5) 9,15,9'-tricis-zeta-Carotene <=> 9,9'-dicis-zeta-Carotene. Reaction R09655.
(6) 9,9'-dicis-zeta-Carotene <=> 7,9,9'-tricis-Neurosporene. Reaction R09656.
(7) 7,9,9'-tricis-Neurosporene <=> 7,9,7',9'-tetracis-Lycopene. Reaction R09658.
(8) 7,9,7',9'-tetracis-Lycopene <=> Lycopene. Reaction R07512.
(9) From the product of step 2: 15-cis-Phytoene <=> all-trans-Phytofluene. 15-cis-Phytoene + Acceptor <=> all-trans-Phytofluene + Reduced acceptor (R09692, EC 1.3.99.28, 1.3.99.29, 1.3.99.31). Catalysed by phytoene desaturase: crtI (Q3V37_05910).
(10) all-trans-Phytofluene <=> all-trans-zeta-Carotene. all-trans-Phytofluene + Acceptor <=> all-trans-zeta-Carotene + Reduced acceptor (R04787, EC 1.3.99.28, 1.3.99.29, 1.3.99.31). Catalysed by phytoene desaturase: crtI.
(11) all-trans-zeta-Carotene <=> all-trans-Neurosporene. all-trans-zeta-Carotene + Reduced acceptor + Oxygen <=> all-trans-Neurosporene + 2 H2O + Acceptor (R04798, EC 1.3.99.26, 1.3.99.28, 1.3.99.31). Catalysed by phytoene desaturase: crtI.
(12) all-trans-Neurosporene <=> Lycopene. all-trans-Neurosporene + Reduced acceptor + Oxygen <=> Lycopene + Acceptor + 2 H2O (R04800, EC 1.3.99.26, 1.3.99.31). Catalysed by phytoene desaturase: crtI.

Reaction sequence 18:
(1) UDP <=> dUDP. Reaction R02018 (Q3V37_19570, Q3V37_30405, Q3V37_19575), as in step 7 of reaction sequence 13.
(2) dUDP <=> dUTP. Reaction R02331 (ndk), as in step 8 of reaction sequence 13.
(3) dUTP <=> dUMP. dUTP + H2O <=> dUMP + Diphosphate (R02100, EC 3.6.1.23). Catalysed by dUTP diphosphatase: dut (Q3V37_30175).
(4) dUMP <=> dTMP. 5,10-Methylenetetrahydrofolate + dUMP + NADPH + H+ <=> Tetrahydrofolate + dTMP + NADP+ (R06613, EC 2.1.1.148). Catalysed by thymidylate synthase (FAD): thyX (Q3V37_30720).
(5) dTMP <=> dTDP. ATP + dTMP <=> ADP + dTDP (R02094, EC 2.7.4.9). Catalysed by dTMP kinase: tmk (Q3V37_04950), Q3V37_12725.
(6) dTDP <=> dTTP. ATP + dTDP <=> ADP + dTTP (R02093, EC 2.7.4.6). Catalysed by nucleoside-diphosphate kinase: ndk.

Reaction sequence 19:
(1) Chorismate <=> 3-[(1-Carboxyvinyl)oxy]benzoate. Chorismate <=> 3-[(1-Carboxyvinyl)oxy]benzoate + H2O (R10666, EC 4.2.1.151). Catalysed by chorismate dehydratase: Q3V37_05300.
(2) 3-[(1-Carboxyvinyl)oxy]benzoate <=> 6-Amino-6-deoxyfutalosine. S-Adenosyl-L-methionine + 3-[(1-Carboxyvinyl)oxy]benzoate + H2O <=> 6-Amino-6-deoxyfutalosine + L-Methionine + HCO3- (R10667, EC 2.5.1.120). Catalysed by aminodeoxyfutalosine synthase: mqnE (Q3V37_05405).
(3) 6-Amino-6-deoxyfutalosine <=> Futalosine. 6-Amino-6-deoxyfutalosine + H2O <=> Futalosine + Ammonia (R10695, EC 3.5.4.40). Catalysed by aminodeoxyfutalosine deaminase: Q3V37_27195.
(4) Futalosine <=> Dehypoxanthine futalosine. Futalosine + H2O <=> Dehypoxanthine futalosine + Hypoxanthine (R08587, EC 3.2.2.26). Catalysed by futalosine hydrolase: Q3V37_04665.
(5) Dehypoxanthine futalosine <=> Cyclic dehypoxanthine futalosine. Dehypoxanthine futalosine + S-Adenosyl-L-methionine <=> Cyclic dehypoxanthine futalosine + 5'-Deoxyadenosine + L-Methionine (R08588, EC 1.21.98.1). Catalysed by cyclic dehypoxanthinyl futalosine synthase: mqnC (Q3V37_05250).
(6) Cyclic dehypoxanthine futalosine <=> 1,4-Dihydroxy-6-naphthoate. Cyclic dehypoxanthine futalosine <=> 1,4-Dihydroxy-6-naphthoate + Glycerone (R08589, EC 4.1.99.29). Catalysed by 5,8-dihydroxy-2-naphthoate synthase: Q3V37_04690.

Reaction sequence 20:
(1) Ammonia <=> L-Glutamine. ATP + L-Glutamate + Ammonia <=> ADP + Orthophosphate + L-Glutamine (R00253, EC 6.3.1.2). Catalysed by glutamine synthetase: glnA (Q3V37_14845), glnA (Q3V37_14985), Q3V37_30925.
(2) L-Glutamine <=> Carbamoyl phosphate. 2 ATP + L-Glutamine + HCO3- + H2O <=> 2 ADP + Orthophosphate + L-Glutamate + Carbamoyl phosphate (R00575, EC 6.3.5.5). Catalysed by carbamoyl-phosphate synthase large subunit: carB (Q3V37_26630); carbamoyl-phosphate synthase small subunit: carA (Q3V37_26635).
(3) Carbamoyl phosphate <=> L-Citrulline. Carbamoyl phosphate + L-Ornithine <=> Orthophosphate + L-Citrulline (R01398, EC 2.1.3.3). Catalysed by ornithine carbamoyltransferase: Q3V37_00940, argF (Q3V37_26425).
(4) L-Citrulline <=> N-(L-Arginino)succinate. ATP + L-Citrulline + L-Aspartate <=> AMP + Diphosphate + N-(L-Arginino)succinate (R01954, EC 6.3.4.5). Catalysed by argininosuccinate synthase: Q3V37_26415, argG (Q3V37_28715).
(5) N-(L-Arginino)succinate <=> L-Arginine. N-(L-Arginino)succinate <=> Fumarate + L-Arginine (R01086, EC 4.3.2.1). Catalysed by argininosuccinate lyase: Q3V37_04040, argH (Q3V37_26410).
(6) L-Arginine <=> CO2 + Ammonia. L-Arginine + 2 H2O <=> L-Ornithine + CO2 + 2 Ammonia (R13308, EC 3.5.3.27). Catalysed by arginine dihydrolase: Q3V37_07325, Q3V37_11920.

Reaction sequence 21:
(1) L-Glutamate <=> N-Acetyl-L-glutamate. Acetyl-CoA + L-Glutamate <=> CoA + N-Acetyl-L-glutamate (R00259, EC 2.3.1.1). Catalysed by amino-acid N-acetyltransferase: Q3V37_02550; glutamate N-acetyltransferase / amino-acid N-acetyltransferase: argJ (Q3V37_26440); N-acetylglutamate synthase: Q3V37_11335.
(2) N-Acetyl-L-glutamate <=> N-Acetyl-L-glutamate 5-phosphate. ATP + N-Acetyl-L-glutamate <=> ADP + N-Acetyl-L-glutamate 5-phosphate (R02649, EC 2.7.2.8). Catalysed by acetylglutamate kinase: argB (Q3V37_26435).
(3) N-Acetyl-L-glutamate 5-phosphate <=> N-Acetyl-L-glutamate 5-semialdehyde. N-Acetyl-L-glutamate 5-semialdehyde + Orthophosphate + NADP+ <=> N-Acetyl-L-glutamate 5-phosphate + NADPH + H+ (R03443, EC 1.2.1.38). Catalysed by N-acetyl-gamma-glutamyl-phosphate reductase: argC (Q3V37_26445).
(4) N-Acetyl-L-glutamate 5-semialdehyde <=> N-Acetylornithine. N-Acetylornithine + 2-Oxoglutarate <=> N-Acetyl-L-glutamate 5-semialdehyde + L-Glutamate (R02283, EC 2.6.1.11). Catalysed by acetylornithine/N-succinyldiaminopimelate aminotransferase: Q3V37_26430.
(5) N-Acetylornithine <=> L-Ornithine. N-Acetylornithine + L-Glutamate <=> L-Ornithine + N-Acetyl-L-glutamate (R02282, EC 2.3.1.35). Catalysed by glutamate N-acetyltransferase / amino-acid N-acetyltransferase: argJ.

Reaction sequence 22:
(1) IMP <=> Xanthosine 5'-phosphate. IMP + NAD+ + H2O <=> Xanthosine 5'-phosphate + NADH + H+ (R01130, EC 1.1.1.205). Catalysed by IMP dehydrogenase: guaB (Q3V37_10845), Q3V37_10850.
(2) Xanthosine 5'-phosphate <=> GMP. ATP + Xanthosine 5'-phosphate + Ammonia <=> AMP + Diphosphate + GMP (R01230, EC 6.3.5.2). Catalysed by GMP synthase (glutamine-hydrolysing): guaA (Q3V37_10885). Alternatively: ATP + Xanthosine 5'-phosphate + L-Glutamine + H2O <=> AMP + Diphosphate + GMP + L-Glutamate (R01231, EC 6.3.5.2). Catalysed by GMP synthase (glutamine-hydrolysing): guaA.
(3) GMP <=> GDP. ATP + GMP <=> ADP + GDP (R00332, EC 2.7.4.8). Catalysed by guanylate kinase: Q3V37_26605.
(4) GDP <=> GTP. ATP + GDP <=> ADP + GTP (R00330, EC 2.7.4.6). Catalysed by nucleoside-diphosphate kinase: ndk.

Reaction sequence 23:
(1) UMP <=> UDP. ATP + UMP <=> ADP + UDP (R00158, EC 2.7.4.22). Catalysed by uridylate kinase: pyrH (Q3V37_00055).
(2) UDP <=> UTP. ATP + UDP <=> ADP + UTP (R00156, EC 2.7.4.6). Catalysed by nucleoside-diphosphate kinase: ndk.
(3) UTP <=> CTP. ATP + UTP + Ammonia <=> ADP + Orthophosphate + CTP (R00571, EC 6.3.4.2). Catalysed by CTP synthase: Q3V37_26215. Alternatively: ATP + UTP + L-Glutamine + H2O <=> ADP + Orthophosphate + CTP + L-Glutamate (R00573, EC 6.3.4.2). Catalysed by CTP synthase: Q3V37_26215.
(4) CTP <=> CDP. ATP + CDP <=> ADP + CTP (R00570, EC 2.7.4.6). Catalysed by nucleoside-diphosphate kinase: ndk.

Reaction sequence 24:
(1) D-Glucuronate <=> D-Fructuronate (R01482, EC 5.3.1.12). Catalysed by glucuronate isomerase: uxaC (Q3V37_23050).
(2) D-Fructuronate <=> D-Mannonate. D-Mannonate + NAD+ <=> D-Fructuronate + NADH + H+ (R02454, EC 1.1.1.57). Catalysed by fructuronate reductase: Q3V37_23060.
(3) D-Mannonate <=> 2-Dehydro-3-deoxy-D-gluconate. D-Mannonate <=> 2-Dehydro-3-deoxy-D-gluconate + H2O (R05606, EC 4.2.1.8). Catalysed by mannonate dehydratase: Q3V37_03850.
(4) 2-Dehydro-3-deoxy-D-gluconate <=> 2-Dehydro-3-deoxy-6-phospho-D-gluconate. ATP + 2-Dehydro-3-deoxy-D-gluconate <=> ADP + 2-Dehydro-3-deoxy-6-phospho-D-gluconate (R01541, EC 2.7.1.45). Catalysed by 2-dehydro-3-deoxygluconokinase: Q3V37_04185, Q3V37_23470.
(5) 2-Dehydro-3-deoxy-6-phospho-D-gluconate <=> Pyruvate + D-Glyceraldehyde 3-phosphate. 2-Dehydro-3-deoxy-6-phospho-D-gluconate <=> D-Glyceraldehyde 3-phosphate + Pyruvate (R05605, EC 4.1.2.14). Catalysed by 2-dehydro-3-deoxyphosphogluconate aldolase / (4S)-4-hydroxy-2-oxoglutarate aldolase: Q3V37_04180, Q3V37_23460.

Reaction sequence 25:
(1) L-Aspartate <=> Iminoaspartate. L-Aspartate + Oxygen <=> Iminoaspartate + Hydrogen peroxide (R00481, EC 1.4.3.16). Catalysed by L-aspartate oxidase: Q3V37_08705.
(2) Iminoaspartate <=> Quinolinate. Quinolinate + 2 H2O + Orthophosphate <=> Iminoaspartate + Glycerone phosphate (R04292, EC 2.5.1.72). Catalysed by quinolinate synthase: nadA (Q3V37_15445).
(3) Quinolinate <=> Nicotinate D-ribonucleotide. Nicotinate D-ribonucleotide + Diphosphate + CO2 <=> Quinolinate + 5-Phospho-alpha-D-ribose 1-diphosphate (R03348, EC 2.4.2.19). Catalysed by nicotinate-nucleotide pyrophosphorylase (carboxylating): nadC (Q3V37_08710).
(4) Nicotinate D-ribonucleotide <=> Deamino-NAD+. ATP + Nicotinate D-ribonucleotide <=> Diphosphate + Deamino-NAD+ (R03005, EC 2.7.7.1, 2.7.7.18). Catalysed by nicotinate-nucleotide adenylyltransferase: nadD (Q3V37_13510); HTH-type transcriptional regulator, transcriptional repressor of NAD biosynthesis genes: Q3V37_16435.
(5) Deamino-NAD+ <=> NAD+. ATP + Deamino-NAD+ + L-Glutamine + H2O <=> AMP + Diphosphate + NAD+ + L-Glutamate (R00257, EC 6.3.5.1). Catalysed by NAD+ synthase (glutamine-hydrolysing): Q3V37_14840.

Reaction sequence 26:
(1) Pantothenate <=> D-4'-Phosphopantothenate. ATP + Pantothenate <=> ADP + D-4'-Phosphopantothenate (R03018, EC 2.7.1.33). Catalysed by type III pantothenate kinase: Q3V37_08715.
(2) D-4'-Phosphopantothenate <=> (R)-4'-Phosphopantothenoyl-L-cysteine. CTP + D-4'-Phosphopantothenate + L-Cysteine <=> CMP + Diphosphate + (R)-4'-Phosphopantothenoyl-L-cysteine (R04231, EC 6.3.2.5). Catalysed by phosphopantothenoylcysteine decarboxylase / phosphopantothenate---cysteine ligase: coaBC (Q3V37_26595).
(3) (R)-4'-Phosphopantothenoyl-L-cysteine <=> Pantetheine 4'-phosphate. (R)-4'-Phosphopantothenoyl-L-cysteine <=> Pantetheine 4'-phosphate + CO2 (R03269, EC 4.1.1.36). Catalysed by phosphopantothenoylcysteine decarboxylase / phosphopantothenate---cysteine ligase: coaBC.
(4) Pantetheine 4'-phosphate <=> Dephospho-CoA. ATP + Pantetheine 4'-phosphate <=> Diphosphate + Dephospho-CoA (R03035, EC 2.7.7.3). Catalysed by pantetheine-phosphate adenylyltransferase: coaD (Q3V37_00300).
(5) Dephospho-CoA <=> CoA. ATP + Dephospho-CoA <=> ADP + CoA (R00130, EC 2.7.1.24). Catalysed by dephospho-CoA kinase: coaE (Q3V37_16405).

Reaction sequence 27:
(1) Pimeloyl-[acyl-carrier protein] <=> 8-Amino-7-oxononanoate. Pimeloyl-[acyl-carrier protein] + L-Alanine <=> 8-Amino-7-oxononanoate + Acyl-carrier protein + CO2 (R10124, EC 2.3.1.47). Catalysed by 8-amino-7-oxononanoate synthase: Q3V37_29740.
(2) New starting compound: Pimeloyl-CoA <=> 8-Amino-7-oxononanoate. Pimeloyl-CoA + L-Alanine <=> 8-Amino-7-oxononanoate + CoA + CO2 (R03210, EC 2.3.1.47). Catalysed by 8-amino-7-oxononanoate synthase: Q3V37_29740.
(3) 8-Amino-7-oxononanoate <=> 7,8-Diaminononanoate. S-Adenosyl-L-methionine + 8-Amino-7-oxononanoate <=> S-Adenosyl-4-methylthio-2-oxobutanoate + 7,8-Diaminononanoate (R03231, EC 2.6.1.62). Catalysed by adenosylmethionine---8-amino-7-oxononanoate aminotransferase: Q3V37_26620.
(4) 7,8-Diaminononanoate <=> Dethiobiotin. ATP + 7,8-Diaminononanoate + CO2 <=> ADP + Orthophosphate + Dethiobiotin (R03182, EC 6.3.3.3). Catalysed by dethiobiotin synthetase: bioD (Q3V37_29735).
(5) Dethiobiotin <=> Biotin. Dethiobiotin + Sulfur donor + 2 S-Adenosyl-L-methionine + 2 e- + 2 H+ <=> Biotin + 2 L-Methionine + 2 5'-Deoxyadenosine (R01078, EC 2.8.1.6). Catalysed by biotin synthase: bioB (Q3V37_29745).

Reaction sequence 28:
(1) D-Fructose 6-phosphate <=> D-Mannose 6-phosphate. D-Mannose 6-phosphate <=> D-Fructose 6-phosphate (R00772, EC 5.3.1.8). Catalysed by mannose-6-phosphate isomerase: manA (Q3V37_02070); glucose/mannose-6-phosphate isomerase: Q3V37_02080.
(2) D-Mannose 6-phosphate <=> D-Mannose 1-phosphate (R01818, EC 5.4.2.8). Catalysed by phosphomannomutase: Q3V37_02090, Q3V37_02955.
(3) D-Mannose 1-phosphate <=> GDP-mannose. GTP + D-Mannose 1-phosphate <=> Diphosphate + GDP-mannose (R00885, EC 2.7.7.13). Catalysed by mannose-1-phosphate guanylyltransferase: Q3V37_02305.
(4) GDP-mannose <=> GDP-4-dehydro-6-deoxy-D-mannose. GDP-mannose <=> GDP-4-dehydro-6-deoxy-D-mannose + H2O (R00888, EC 4.2.1.47). Catalysed by GDPmannose 4,6-dehydratase: gmd (Q3V37_27875).
(5) GDP-4-dehydro-6-deoxy-D-mannose <=> GDP-4-amino-4,6-dideoxy-alpha-D-mannose. GDP-4-amino-4,6-dideoxy-alpha-D-mannose + 2-Oxoglutarate <=> GDP-4-dehydro-6-deoxy-D-mannose + L-Glutamate (R10460, EC 2.6.1.102). Catalysed by perosamine synthetase: Q3V37_27885.

Name of this pathway: Metabolic pathways - Micromonospora profundi
KEGG pathway mprn01100
